Pathway: Biosynthesis of cofactors - Bradyrhizobium sp. BWA-3-5
KEGG pathway brab01240
Organism: Bradyrhizobium sp. BWA-3-5 (Prokaryotes > Bacteria > Alphaproteobacteria > Bradyrhizobium)
Derived from the reference map by orthology, which does not show that the pathway is active here.
Only part of this genome's gene assignments is listed here.
Class: Pathway map

## Cobalamin biosynthesis, cobyrinate a,c-diamide => cobalamin (module M00122, complete in this genome)
1) Cob(II)yrinate a,c diamide => Adenosyl cobyrinate a,c diamide. 2 ATP + 2 Cob(II)yrinate a,c diamide + [Reduced NADPH---hemoprotein reductase] <=> 2 Triphosphate + 2 Adenosyl cobyrinate a,c diamide + [Oxidized NADPH---hemoprotein reductase] (R12184, EC 2.5.1.17). Catalysed by cob(I)alamin adenosyltransferase: cobO (RX331_26620), cobO (RX331_27360), cobO (RX331_30240), cobO (RX331_38540).
2) Adenosyl cobyrinate a,c diamide => Adenosyl cobyrinate hexaamide. Reaction R05225.
3) Adenosyl cobyrinate hexaamide => Adenosyl cobinamide. ATP + Adenosyl cobyrinate hexaamide + (R)-1-Aminopropan-2-ol <=> ADP + Orthophosphate + Adenosyl cobinamide (R07302, EC 6.3.1.10). Catalysed by cobalamin biosynthesis protein CobC: cobD (RX331_26630), cobD (RX331_27370), cobD (RX331_30220), cobD (RX331_38550).
4) Adenosyl cobinamide => Adenosyl cobinamide phosphate. Adenosyl cobinamide + ATP <=> Adenosyl cobinamide phosphate + ADP (R05221, EC 2.7.1.156). Catalysed by adenosylcobinamide kinase / adenosylcobinamide-phosphate guanylyltransferase: cobU (RX331_26640), cobU (RX331_27380), cobU (RX331_30255), cobU (RX331_38560). Alternatively: Adenosyl cobinamide + GTP <=> Adenosyl cobinamide phosphate + GDP (R06558, EC 2.7.1.156). Catalysed by adenosylcobinamide kinase / adenosylcobinamide-phosphate guanylyltransferase: cobU.
Alternative to steps 3-4: Adenosyl cobyrinate hexaamide => Adenosyl cobinamide phosphate. Adenosyl cobyrinate hexaamide + D-1-Aminopropan-2-ol O-phosphate + ATP <=> Adenosyl cobinamide phosphate + ADP + Orthophosphate (R06529, EC 6.3.1.10). Catalysed by cobalamin biosynthesis protein CobC: cobD.
5) Adenosyl cobinamide phosphate => Adenosine-GDP-cobinamide. Adenosyl cobinamide phosphate + GTP <=> Adenosine-GDP-cobinamide + Diphosphate (R05222, EC 2.7.7.62). Catalysed by adenosylcobinamide kinase / adenosylcobinamide-phosphate guanylyltransferase: cobU.
6) New starting compound: Dimethylbenzimidazole => N1-(5-Phospho-alpha-D-ribosyl)-5,6-dimethylbenzimidazole. Nicotinate D-ribonucleotide + Dimethylbenzimidazole <=> Nicotinate + N1-(5-Phospho-alpha-D-ribosyl)-5,6-dimethylbenzimidazole + H+ (R04148, EC 2.4.2.21). Catalysed by nicotinate-nucleotide--dimethylbenzimidazole phosphoribosyltransferase: cobT (RX331_26540), cobT (RX331_27280), cobT (RX331_30265), cobT (RX331_38460).
7) N1-(5-Phospho-alpha-D-ribosyl)-5,6-dimethylbenzimidazole => alpha-Ribazole. Reaction R04594.
8) Adenosine-GDP-cobinamide + alpha-Ribazole => Cobamide coenzyme. Cobamide coenzyme + GMP <=> Adenosine-GDP-cobinamide + alpha-Ribazole (R05223, EC 2.7.8.26). Catalysed by adenosylcobinamide-GDP ribazoletransferase: cobS (RX331_26645).

## Pyrimidine ribonucleotide biosynthesis, UMP => UDP/UTP,CDP/CTP (module M00052, complete in this genome)
1) UMP <=> UDP. ATP + UMP <=> ADP + UDP (R00158, EC 2.7.4.22). Catalysed by uridylate kinase: pyrH (RX331_17825).
2) UDP <=> UTP. ATP + UDP <=> ADP + UTP (R00156, EC 2.7.4.6). Catalysed by nucleoside-diphosphate kinase: ndk (RX331_21420).
3) UTP => CTP. ATP + UTP + Ammonia <=> ADP + Orthophosphate + CTP (R00571, EC 6.3.4.2). Catalysed by CTP synthase: RX331_18075. Alternatively: ATP + UTP + L-Glutamine + H2O <=> ADP + Orthophosphate + CTP + L-Glutamate (R00573, EC 6.3.4.2). Catalysed by CTP synthase: RX331_18075.
4) CTP <=> CDP. ATP + CDP <=> ADP + CTP (R00570, EC 2.7.4.6). Catalysed by nucleoside-diphosphate kinase: ndk.

## Lipoic acid biosynthesis, plants and bacteria, octanoyl-ACP => dihydrolipoyl-E2/H (module M00881, complete in this genome)
1) Octanoyl-[acp] => [Lipoyl-carrier protein E2]-N6-octanoyl-L-lysine. Octanoyl-[acp] + Lipoyl-carrier protein E2 <=> [Lipoyl-carrier protein E2]-N6-octanoyl-L-lysine + Acyl-carrier protein (R12427, EC 2.3.1.181). Catalysed by lipoyl(octanoyl) transferase: lipB (RX331_16065).
2) [Lipoyl-carrier protein E2]-N6-octanoyl-L-lysine => Enzyme N6-(dihydrolipoyl)lysine. [Lipoyl-carrier protein E2]-N6-octanoyl-L-lysine + [Fe-S] cluster scaffold protein carrying a [4Fe-4S]2+ cluster + 2 S-Adenosyl-L-methionine + 2 Reduced [2Fe-2S] ferredoxin + 8 H+ <=> Enzyme N6-(dihydrolipoyl)lysine + [Fe-S] cluster scaffold protein + 2 Hydrogen sulfide + 4 Fe2+ + 2 L-Methionine + 2 5'-Deoxyadenosine + 2 Oxidized [2Fe-2S] ferredoxin (R12423, EC 2.8.1.8). Catalysed by lipoyl synthase: lipA (RX331_19450).
3) From the substrate of step 1: Octanoyl-[acp] => [Glycine cleavage system H]-N6-octanoyl-L-lysine. Octanoyl-[acp] + Glycine cleavage system H <=> [Glycine cleavage system H]-N6-octanoyl-L-lysine + Acyl-carrier protein (R12428, EC 2.3.1.181). Catalysed by lipoyl(octanoyl) transferase: lipB.
4) [Glycine cleavage system H]-N6-octanoyl-L-lysine => Dihydrolipoylprotein. [Glycine cleavage system H]-N6-octanoyl-L-lysine + [Fe-S] cluster scaffold protein carrying a [4Fe-4S]2+ cluster + 2 S-Adenosyl-L-methionine + 2 Reduced [2Fe-2S] ferredoxin + 8 H+ <=> Dihydrolipoylprotein + [Fe-S] cluster scaffold protein + 2 Hydrogen sulfide + 4 Fe2+ + 2 L-Methionine + 2 5'-Deoxyadenosine + 2 Oxidized [2Fe-2S] ferredoxin (R12424, EC 2.8.1.8). Catalysed by lipoyl synthase: lipA.

## Adenine ribonucleotide biosynthesis, IMP => ADP,ATP (module M00049, complete in this genome)
1) IMP => N6-(1,2-Dicarboxyethyl)-AMP. Reaction R01135.
2) N6-(1,2-Dicarboxyethyl)-AMP => AMP. N6-(1,2-Dicarboxyethyl)-AMP <=> Fumarate + AMP (R01083, EC 4.3.2.2). Catalysed by adenylosuccinate lyase: purB (RX331_14100).
3) AMP => ADP. Reaction R00127 or R00333.
4) ADP => ATP. ATP + NDP <=> ADP + Nucleoside triphosphate (R00331, EC 2.7.4.6). Catalysed by nucleoside-diphosphate kinase: ndk.

## Heme biosynthesis, plants and bacteria, glutamate => heme (module M00121, partly present)
1) L-Glutamate => L-Glutamyl-tRNA(Glu). tRNA(Glu) + L-Glutamate + ATP <=> L-Glutamyl-tRNA(Glu) + Diphosphate + AMP (R05578, EC 6.1.1.17). Catalysed by glutamyl-tRNA synthetase: gltX (RX331_17905).
2) L-Glutamyl-tRNA(Glu) => (S)-4-Amino-5-oxopentanoate. Reaction R04109.
3) (S)-4-Amino-5-oxopentanoate => 5-Aminolevulinate. Reaction R02272.
4) 5-Aminolevulinate => Porphobilinogen. 2 5-Aminolevulinate <=> Porphobilinogen + 2 H2O (R00036, EC 4.2.1.24). Catalysed by porphobilinogen synthase: hemB (RX331_17035).
5) Porphobilinogen => Hydroxymethylbilane. 4 Porphobilinogen + H2O <=> Hydroxymethylbilane + 4 Ammonia (R00084, EC 2.5.1.61). Catalysed by hydroxymethylbilane synthase: hemC (RX331_30610).
6) Hydroxymethylbilane => Uroporphyrinogen III. Reaction R03165.
7) Uroporphyrinogen III => Coproporphyrinogen III. Uroporphyrinogen III <=> Coproporphyrinogen III + 4 CO2 (R03197, EC 4.1.1.37). Catalysed by uroporphyrinogen decarboxylase: hemE (RX331_07525).
8) Coproporphyrinogen III => Protoporphyrinogen IX. Coproporphyrinogen III + Oxygen <=> Protoporphyrinogen IX + 2 CO2 + 2 H2O (R03220, EC 1.3.3.3). Catalysed by coproporphyrinogen III oxidase: hemF (RX331_31155). Alternatively: Coproporphyrinogen III + 2 S-Adenosyl-L-methionine <=> Protoporphyrinogen IX + 2 CO2 + 2 L-Methionine + 2 5'-Deoxyadenosine (R06895, EC 1.3.98.3). Catalysed by oxygen-independent coproporphyrinogen III oxidase: hemN (RX331_27545).
9) Protoporphyrinogen IX => Protoporphyrin. Protoporphyrinogen IX + 3 Acceptor <=> Protoporphyrin + 3 Reduced acceptor (R12605, EC 1.3.99.-). Catalysed by protoporphyrinogen IX oxidase: hemJ (RX331_00995).
10) Protoporphyrin => Heme. Protoporphyrin + Fe2+ <=> Heme + 2 H+ (R00310, EC 4.98.1.1). Catalysed by protoporphyrin/coproporphyrin ferrochelatase: hemH (RX331_05435).

## Cobalamin biosynthesis, aerobic, uroporphyrinogen III => precorrin 2 => cobyrinate a,c-diamide (module M00925, partly present)
1) Uroporphyrinogen III => Precorrin 2. 2 S-Adenosyl-L-methionine + Uroporphyrinogen III <=> 2 S-Adenosyl-L-homocysteine + Precorrin 2 (R03194, EC 2.1.1.107). Catalysed by uroporphyrin-III C-methyltransferase / precorrin-2 dehydrogenase / sirohydrochlorin ferrochelatase: cysG (RX331_34955).
2) Precorrin 2 => Precorrin 3A. S-Adenosyl-L-methionine + Precorrin 2 <=> S-Adenosyl-L-homocysteine + Precorrin 3A + H+ (R03948, EC 2.1.1.130). Catalysed by precorrin-2/cobalt-factor-2 C20-methyltransferase: RX331_26590, RX331_27330, RX331_38510.
3) Precorrin 3A => Precorrin 3B. Precorrin 3A + Oxygen + NADH + H+ <=> Precorrin 3B + NAD+ + H2O (R05217, EC 1.14.13.83). Catalysed by precorrin-3B synthase: cobG (RX331_26600), cobG (RX331_27340), cobG (RX331_38520).
4) Precorrin 3B => Precorrin 4. S-Adenosyl-L-methionine + Precorrin 3B <=> S-Adenosyl-L-homocysteine + Precorrin 4 (R05180, EC 2.1.1.131). Catalysed by precorrin-3B C17-methyltransferase / cobalt-factor III methyltransferase: cobJ (RX331_26585), cobJ (RX331_27325), cobJ (RX331_38505).
5) Precorrin 4 => Precorrin 5. S-Adenosyl-L-methionine + Precorrin 4 <=> S-Adenosyl-L-homocysteine + Precorrin 5 (R05181, EC 2.1.1.133). Catalysed by precorrin-4/cobalt-precorrin-4 C11-methyltransferase: cobM (RX331_26565), cobM (RX331_27305), cobM (RX331_38485).
6) Precorrin 5 => Precorrin 6X. Precorrin 6X + Acetate + S-Adenosyl-L-homocysteine <=> Precorrin 5 + S-Adenosyl-L-methionine + H2O (R05219, EC 2.1.1.152). Catalysed by precorrin-6A synthase: cobF (RX331_26545), cobF (RX331_27285), cobF (RX331_38465).
7) Precorrin 6X => Precorrin 6Y. Reaction R05150.
8) Precorrin 6Y => Precorrin 8X. 2 S-Adenosyl-L-methionine + Precorrin 6Y <=> 2 S-Adenosyl-L-homocysteine + Precorrin 8X + CO2 (R05149, EC 2.1.1.132). Catalysed by precorrin-6B C5,15-methyltransferase / cobalt-precorrin-6B C5,C15-methyltransferase: cbiE (RX331_26575), cbiE (RX331_27315), cbiE (RX331_38495).
9) Precorrin 8X => Hydrogenobyrinate. Reaction R05177.
10) Hydrogenobyrinate => Hydrogenobyrinate a,c diamide. Reaction R05224.
11) Hydrogenobyrinate a,c diamide => Cob(II)yrinate a,c diamide. Hydrogenobyrinate a,c diamide + Cobalt ion + ATP + H2O <=> Cob(II)yrinate a,c diamide + Orthophosphate + ADP + H+ (R05227, EC 6.6.1.2). Catalysed by cobaltochelatase CobT: cobT (RX331_36995).

## Siroheme biosynthesis, glutamyl-tRNA => siroheme (module M00846, partly present)
1) L-Glutamyl-tRNA(Glu) => (S)-4-Amino-5-oxopentanoate. Reaction R04109.
2) (S)-4-Amino-5-oxopentanoate => 5-Aminolevulinate. Reaction R02272.
3) 5-Aminolevulinate => Porphobilinogen. Reaction R00036 (hemB), as in step 4 of module M00121.
4) Porphobilinogen => Hydroxymethylbilane. Reaction R00084 (hemC), as in step 5 of module M00121.
5) Hydroxymethylbilane => Uroporphyrinogen III. Reaction R03165.
6) Uroporphyrinogen III => Precorrin 2. Reaction R03194 (cysG), as in step 1 of module M00925.
7) Precorrin 2 => Sirohydrochlorin. Precorrin 2 + NAD+ <=> Sirohydrochlorin + NADH + H+ (R03947, EC 1.3.1.76). Catalysed by uroporphyrin-III C-methyltransferase / precorrin-2 dehydrogenase / sirohydrochlorin ferrochelatase: cysG.
8) Sirohydrochlorin => Siroheme. Siroheme + 2 H+ <=> Fe2+ + Sirohydrochlorin (R02864, EC 4.99.1.4). Catalysed by uroporphyrin-III C-methyltransferase / precorrin-2 dehydrogenase / sirohydrochlorin ferrochelatase: cysG.

## C1-unit interconversion, prokaryotes (module M00140, partly present)
1) Tetrahydrofolate => 5,10-Methylenetetrahydrofolate. 5,10-Methylenetetrahydrofolate + Glycine + H2O <=> Tetrahydrofolate + L-Serine (R00945, EC 2.1.2.1). Catalysed by glycine hydroxymethyltransferase: glyA (RX331_17080).
2) 5,10-Methylenetetrahydrofolate <=> 5,10-Methenyltetrahydrofolate. 5,10-Methylenetetrahydrofolate + NADP+ <=> 5,10-Methenyltetrahydrofolate + NADPH (R01220, EC 1.5.1.5). Catalysed by methylenetetrahydrofolate dehydrogenase (NADP+) / methenyltetrahydrofolate cyclohydrolase: folD (RX331_01415).
3) 5,10-Methenyltetrahydrofolate <=> 10-Formyltetrahydrofolate. 5,10-Methenyltetrahydrofolate + H2O <=> 10-Formyltetrahydrofolate + H+ (R01655, EC 3.5.4.9). Catalysed by methylenetetrahydrofolate dehydrogenase (NADP+) / methenyltetrahydrofolate cyclohydrolase: folD.
4) 10-Formyltetrahydrofolate => Tetrahydrofolate. Reaction R00943.

## NAD biosynthesis, aspartate => quinolinate => NAD (module M00115, partly present)
1) L-Aspartate => Iminoaspartate. Reaction R00481 or R07410 or R07407.
2) Iminoaspartate => Quinolinate. Quinolinate + 2 H2O + Orthophosphate <=> Iminoaspartate + Glycerone phosphate (R04292, EC 2.5.1.72). Catalysed by quinolinate synthase: nadA (RX331_17295).
3) Quinolinate => Nicotinate D-ribonucleotide. Nicotinate D-ribonucleotide + Diphosphate + CO2 <=> Quinolinate + 5-Phospho-alpha-D-ribose 1-diphosphate (R03348, EC 2.4.2.19). Catalysed by nicotinate-nucleotide pyrophosphorylase (carboxylating): nadC (RX331_17285).
4) Nicotinate D-ribonucleotide => Deamino-NAD+. ATP + Nicotinate D-ribonucleotide <=> Diphosphate + Deamino-NAD+ (R03005, EC 2.7.7.18). Catalysed by nicotinate-nucleotide adenylyltransferase: RX331_02055.
5) Deamino-NAD+ => NAD+. Reaction R00189 or R00257.

## Further reactions
Cobalt-sirohydrochlorin => Cobalt-factor III. Cobalt-sirohydrochlorin + S-Adenosyl-L-methionine <=> Cobalt-factor III + S-Adenosyl-L-homocysteine (R05808, EC 2.1.1.151). Catalysed by precorrin-2/cobalt-factor-2 C20-methyltransferase: RX331_26590, RX331_27330, RX331_38510.
Cobalt-factor III => Cobalt-precorrin 4. S-Adenosyl-L-methionine + Cobalt-factor III + Reduced acceptor <=> S-Adenosyl-L-homocysteine + Cobalt-precorrin 4 + Acceptor (R11580, EC 2.1.1.272). Catalysed by precorrin-3B C17-methyltransferase / cobalt-factor III methyltransferase: cobJ.
Cobalt-precorrin 4 => Cobalt-precorrin 5A. Cobalt-precorrin 4 + S-Adenosyl-L-methionine <=> Cobalt-precorrin 5A + S-Adenosyl-L-homocysteine (R05810, EC 2.1.1.271). Catalysed by precorrin-4/cobalt-precorrin-4 C11-methyltransferase: cobM.
Cobalt-precorrin 5A => Cobalt-precorrin 5B. Cobalt-precorrin 5A + H2O <=> Cobalt-precorrin 5B + Acetaldehyde (R07772, EC 3.7.1.12). Catalysed by cobalt-precorrin 5A hydrolase: RX331_26570.
Cobalt-dihydro-precorrin 6 => Cobalt-precorrin 7. Cobalt-dihydro-precorrin 6 + S-Adenosyl-L-methionine <=> Cobalt-precorrin 7 + S-Adenosyl-L-homocysteine + CO2 (R07774, EC 2.1.1.196). Catalysed by precorrin-6B C5,15-methyltransferase / cobalt-precorrin-6B C5,C15-methyltransferase: cbiE.
Cobalt-precorrin 7 => Cobalt-precorrin 8. Cobalt-precorrin 7 + S-Adenosyl-L-methionine <=> Cobalt-precorrin 8 + S-Adenosyl-L-homocysteine (R07775, EC 2.1.1.289). Catalysed by precorrin-6B C5,15-methyltransferase / cobalt-precorrin-6B C5,C15-methyltransferase: cbiE.
Malonyl-[acp] methyl ester => 3-Ketoglutaryl-[acp] methyl ester. Malonyl-[acp] methyl ester + Malonyl-[acyl-carrier protein] <=> 3-Ketoglutaryl-[acp] methyl ester + CO2 + Acyl-carrier protein (R10115, EC 2.3.1.179, 2.3.1.41). Catalysed by 3-oxoacyl-[acyl-carrier-protein] synthase I: fabB (RX331_00295); 3-oxoacyl-[acyl-carrier-protein] synthase II: RX331_22640, RX331_22645.
Enoylglutaryl-[acp] methyl ester => Glutaryl-[acp] methyl ester. Enoylglutaryl-[acp] methyl ester + NADPH + H+ <=> Glutaryl-[acp] methyl ester + NADP+ (R10118, EC 1.3.1.10). Catalysed by enoyl-[acyl-carrier protein] reductase I: fabI (RX331_09400).
Glutaryl-[acp] methyl ester => 3-Ketopimeloyl-[acp] methyl ester. Glutaryl-[acp] methyl ester + Malonyl-[acyl-carrier protein] <=> 3-Ketopimeloyl-[acp] methyl ester + CO2 + Acyl-carrier protein (R10119, EC 2.3.1.179, 2.3.1.41). Catalysed by 3-oxoacyl-[acyl-carrier-protein] synthase I: fabB; 3-oxoacyl-[acyl-carrier-protein] synthase II: RX331_22640, RX331_22645.
Enoylpimeloyl-[acp] methyl ester => Pimeloyl-[acyl-carrier protein] methyl ester. Enoylpimeloyl-[acp] methyl ester + NADPH + H+ <=> Pimeloyl-[acyl-carrier protein] methyl ester + NADP+ (R10122, EC 1.3.1.10). Catalysed by enoyl-[acyl-carrier protein] reductase I: fabI.
GTP => 2,5-Diamino-6-(5-phospho-D-ribosylamino)pyrimidin-4(3H)-one. GTP + 4 H2O <=> Formate + 2,5-Diamino-6-(5-phospho-D-ribosylamino)pyrimidin-4(3H)-one + 2 Orthophosphate (R00425, EC 3.5.4.25). Catalysed by 3,4-dihydroxy 2-butanone 4-phosphate synthase / GTP cyclohydrolase II: ribB (RX331_30510).
2,5-Diamino-6-(5-phospho-D-ribosylamino)pyrimidin-4(3H)-one => 5-Amino-6-(5'-phosphoribosylamino)uracil. 2,5-Diamino-6-(5-phospho-D-ribosylamino)pyrimidin-4(3H)-one + H2O <=> 5-Amino-6-(5'-phosphoribosylamino)uracil + Ammonia (R03459, EC 3.5.4.26). Catalysed by diaminohydroxyphosphoribosylaminopyrimidine deaminase / 5-amino-6-(5-phosphoribosylamino)uracil reductase: ribD (RX331_17090).
5-Amino-6-(5'-phosphoribosylamino)uracil => 5-Amino-6-(5'-phospho-D-ribitylamino)uracil. 5-Amino-6-(5'-phospho-D-ribitylamino)uracil + NADP+ <=> 5-Amino-6-(5'-phosphoribosylamino)uracil + NADPH + H+ (R03458, EC 1.1.1.193). Catalysed by diaminohydroxyphosphoribosylaminopyrimidine deaminase / 5-amino-6-(5-phosphoribosylamino)uracil reductase: ribD.
D-Ribulose 5-phosphate => L-3,4-Dihydroxybutan-2-one 4-phosphate. D-Ribulose 5-phosphate <=> L-3,4-Dihydroxybutan-2-one 4-phosphate + Formate (R07281, EC 4.1.99.12). Catalysed by 3,4-dihydroxy 2-butanone 4-phosphate synthase / GTP cyclohydrolase II: ribB.
Aminoimidazole ribotide => 4-Amino-2-methyl-5-(phosphooxymethyl)pyrimidine. Aminoimidazole ribotide + S-Adenosyl-L-methionine <=> 4-Amino-2-methyl-5-(phosphooxymethyl)pyrimidine + 5'-Deoxyadenosine + L-Methionine + Formate + CO (R03472, EC 4.1.99.17). Catalysed by phosphomethylpyrimidine synthase: thiC (RX331_07770).
Thiamin monophosphate => Thiamin diphosphate. ATP + Thiamin monophosphate <=> ADP + Thiamin diphosphate (R00617, EC 2.7.4.16). Catalysed by thiamine-monophosphate kinase: thiL (RX331_17110).
4-Hydroxybenzoate + all-trans-Polyprenyl diphosphate => 4-Hydroxy-3-polyprenylbenzoate. all-trans-Polyprenyl diphosphate + 4-Hydroxybenzoate <=> 4-Hydroxy-3-polyprenylbenzoate + Diphosphate (R05000, EC 2.5.1.39). Catalysed by 4-hydroxybenzoate polyprenyltransferase: ubiA (RX331_06110).
2-Polyprenyl-6-hydroxyphenol => 2-Polyprenyl-6-methoxyphenol. 2-Polyprenyl-6-hydroxyphenol + S-Adenosyl-L-methionine <=> 2-Polyprenyl-6-methoxyphenol + S-Adenosyl-L-homocysteine (R08769, EC 2.1.1.222). Catalysed by 2-polyprenyl-6-hydroxyphenyl methylase / 3-demethylubiquinone-9 3-methyltransferase: ubiG (RX331_37135).
3-Demethylubiquinol => Ubiquinol. S-Adenosyl-L-methionine + 3-Demethylubiquinol <=> S-Adenosyl-L-homocysteine + Ubiquinol (R12657, EC 2.1.1.64). Catalysed by 2-polyprenyl-6-hydroxyphenyl methylase / 3-demethylubiquinone-9 3-methyltransferase: ubiG.
Coproporphyrin III => Fe-coproporphyrin III. Fe-coproporphyrin III + 2 H+ <=> Coproporphyrin III + Fe2+ (R11329, EC 4.99.1.9). Catalysed by protoporphyrin/coproporphyrin ferrochelatase: hemH.
L-Tryptophan => L-Formylkynurenine. L-Tryptophan + Oxygen <=> L-Formylkynurenine (R00678, EC 1.13.11.11). Catalysed by tryptophan 2,3-dioxygenase: kynA (RX331_29910).
3-Hydroxy-L-kynurenine => 3-Hydroxyanthranilate. 3-Hydroxy-L-kynurenine + H2O <=> 3-Hydroxyanthranilate + L-Alanine (R02668, EC 3.7.1.3). Catalysed by kynureninase: kynU (RX331_29905).
Glycine => 5-Aminolevulinate. Succinyl-CoA + Glycine <=> 5-Aminolevulinate + CoA + CO2 (R00830, EC 2.3.1.37). Catalysed by 5-aminolevulinate synthase: hemA (RX331_03775).
7,8-Dihydroneopterin => 6-(Hydroxymethyl)-7,8-dihydropterin. 7,8-Dihydroneopterin <=> Glycolaldehyde + 6-(Hydroxymethyl)-7,8-dihydropterin (R03504, EC 4.1.2.25). Catalysed by 7,8-dihydroneopterin aldolase/epimerase/oxygenase: folB (RX331_11840).
6-(Hydroxymethyl)-7,8-dihydropterin => Dihydropteroate. 6-(Hydroxymethyl)-7,8-dihydropterin + 4-Aminobenzoate <=> Dihydropteroate + H2O (R03066, EC 2.5.1.15). Catalysed by dihydropteroate synthase: folP (RX331_11845).
6-Hydroxymethyl-7,8-dihydropterin diphosphate => Dihydropteroate. 6-Hydroxymethyl-7,8-dihydropterin diphosphate + 4-Aminobenzoate <=> Diphosphate + Dihydropteroate (R03067, EC 2.5.1.15). Catalysed by dihydropteroate synthase: folP.
D-Glucose 1-phosphate => UDP-glucose. UTP + D-Glucose 1-phosphate <=> Diphosphate + UDP-glucose (R00289, EC 2.7.7.9). Catalysed by UTP--glucose-1-phosphate uridylyltransferase: galU (RX331_34835).
Pyridoxine phosphate => Pyridoxal phosphate. Pyridoxine phosphate + Oxygen <=> Hydrogen peroxide + Pyridoxal phosphate (R00278, EC 1.4.3.5). Catalysed by pyridoxamine 5'-phosphate oxidase: pdxH (RX331_30455).
3-Methyl-2-oxobutanoic acid => 2-Dehydropantoate. 5,10-Methylenetetrahydrofolate + 3-Methyl-2-oxobutanoic acid + H2O <=> Tetrahydrofolate + 2-Dehydropantoate (R01226, EC 2.1.2.11). Catalysed by 3-methyl-2-oxobutanoate hydroxymethyltransferase: panB (RX331_21800).
Pantetheine 4'-phosphate => Dephospho-CoA. ATP + Pantetheine 4'-phosphate <=> Diphosphate + Dephospho-CoA (R03035, EC 2.7.7.3). Catalysed by pantetheine-phosphate adenylyltransferase: coaD (RX331_18525).
L-Glutamine => Carbamoyl phosphate. 2 ATP + L-Glutamine + HCO3- + H2O <=> 2 ADP + Orthophosphate + L-Glutamate + Carbamoyl phosphate (R00575, EC 6.3.5.5). Catalysed by carbamoyl-phosphate synthase large subunit: carB (RX331_33980); carbamoyl-phosphate synthase small subunit: carA (RX331_33940).
Orotate + 5-Phospho-alpha-D-ribose 1-diphosphate => Orotidine 5'-phosphate. Orotidine 5'-phosphate + Diphosphate <=> Orotate + 5-Phospho-alpha-D-ribose 1-diphosphate (R01870, EC 2.4.2.10). Catalysed by orotate phosphoribosyltransferase: pyrE (RX331_36280).
Orotidine 5'-phosphate => UMP. Orotidine 5'-phosphate <=> UMP + CO2 (R00965, EC 4.1.1.23). Catalysed by orotidine-5'-phosphate decarboxylase: pyrF (RX331_00745).
7,8-Diaminononanoate => Dethiobiotin. ATP + 7,8-Diaminononanoate + CO2 <=> ADP + Orthophosphate + Dethiobiotin (R03182, EC 6.3.3.3). Catalysed by dethiobiotin synthetase: bioD (RX331_25565).
Dethiobiotin => Biotin. Dethiobiotin + Sulfur donor + 2 S-Adenosyl-L-methionine + 2 e- + 2 H+ <=> Biotin + 2 L-Methionine + 2 5'-Deoxyadenosine (R01078, EC 2.8.1.6). Catalysed by biotin synthase: bioB (RX331_25580).
(R)-Pantoate + beta-Alanine => Pantothenate. ATP + (R)-Pantoate + beta-Alanine <=> AMP + Diphosphate + Pantothenate (R02473, EC 6.3.2.1). Catalysed by pantoate--beta-alanine ligase: panC (RX331_16395).
Pantothenate => D-4'-Phosphopantothenate. ATP + Pantothenate <=> ADP + D-4'-Phosphopantothenate (R03018, EC 2.7.1.33). Catalysed by type I pantothenate kinase: coaA (RX331_00895).
GTP => (8S)-3',8-Cyclo-7,8-dihydroguanosine 5'-triphosphate. GTP + S-Adenosyl-L-methionine + Reduced acceptor <=> (8S)-3',8-Cyclo-7,8-dihydroguanosine 5'-triphosphate + 5'-Deoxyadenosine + L-Methionine + Acceptor (R09394, EC 4.1.99.22). Catalysed by GTP 3',8-cyclase: moaA (RX331_22960).
(8S)-3',8-Cyclo-7,8-dihydroguanosine 5'-triphosphate => Precursor Z. (8S)-3',8-Cyclo-7,8-dihydroguanosine 5'-triphosphate + H2O <=> Precursor Z + Diphosphate (R11372, EC 4.6.1.17). Catalysed by cyclic pyranopterin monophosphate synthase: moaC (RX331_18035).
Molybdopterin => Adenylated molybdopterin. ATP + Molybdopterin <=> Diphosphate + Adenylated molybdopterin (R09726, EC 2.7.7.75). Catalysed by molybdopterin adenylyltransferase: moaB (RX331_30955).
8-Amino-7-(carboxyamino)nonanoate => Dethiobiotin. 8-Amino-7-(carboxyamino)nonanoate + ATP <=> Dethiobiotin + ADP + Orthophosphate (R12934, EC 6.3.3.3). Catalysed by dethiobiotin synthetase: bioD.
gamma-L-Glutamyl-L-cysteine => Glutathione. ATP + gamma-L-Glutamyl-L-cysteine + Glycine <=> ADP + Orthophosphate + Glutathione (R00497, EC 6.3.2.3). Catalysed by glutathione synthase: gshB (RX331_00830).
Chorismate => 4-Amino-4-deoxychorismate. Chorismate + L-Glutamine <=> 4-Amino-4-deoxychorismate + L-Glutamate (R01716, EC 2.6.1.85). Catalysed by para-aminobenzoate synthetase component I: pabB (RX331_25595).
Phylloquinone => Phylloquinol. Phylloquinone + NADH + H+ <=> Phylloquinol + NAD+ (R03816, EC 1.6.5.2). Catalysed by NAD(P)H dehydrogenase (quinone): wrbA (RX331_05895).
GTP => 7,8-Dihydroneopterin 3'-triphosphate. GTP + H2O <=> 7,8-Dihydroneopterin 3'-triphosphate + Formate (R00424, EC 3.5.4.16). Catalysed by GTP cyclohydrolase IA: folE (RX331_14960), folE (RX331_33920).
Menaquinone => Menaquinol. Menaquinone + H+ + NADH <=> Menaquinol + NAD+ (R02964, EC 1.6.5.2). Catalysed by NAD(P)H dehydrogenase (quinone): wrbA.
Enzyme N6-(dihydrolipoyl)lysine <=> Enzyme N6-(lipoyl)lysine. Enzyme N6-(dihydrolipoyl)lysine + NAD+ <=> Enzyme N6-(lipoyl)lysine + NADH + H+ (R07618, EC 1.8.1.4). Catalysed by dihydrolipoyl dehydrogenase: lpdA (RX331_01935), lpdA (RX331_18175).
Pyridoxal <=> Pyridoxal phosphate. ATP + Pyridoxal <=> ADP + Pyridoxal phosphate (R00174, EC 2.7.1.35). Catalysed by pyridoxine kinase: pdxY (RX331_20810).
L-Methionine => S-Adenosyl-L-methionine. Orthophosphate + Diphosphate + S-Adenosyl-L-methionine <=> ATP + L-Methionine + H2O (R00177, EC 2.5.1.6). Catalysed by S-adenosylmethionine synthetase: metK (RX331_11115).
Nicotinamide => Nicotinate. Nicotinamide + H2O <=> Nicotinate + Ammonia (R01268, EC 3.5.1.19). Catalysed by nicotinamidase/pyrazinamidase: pncA (RX331_00775).
Nicotinate => Nicotinate D-ribonucleotide. Nicotinate D-ribonucleotide + Diphosphate + ADP + Orthophosphate <=> Nicotinate + 5-Phospho-alpha-D-ribose 1-diphosphate + ATP + H2O + H+ (R01724, EC 6.3.4.21). Catalysed by nicotinate phosphoribosyltransferase: pncB (RX331_29600).
Cob(I)alamin => Cobamide coenzyme. ATP + Cob(I)alamin <=> Triphosphate + Cobamide coenzyme (R01492, EC 2.5.1.17). Catalysed by cob(I)alamin adenosyltransferase: cobO.
Pyridoxine <=> Pyridoxine phosphate. ATP + Pyridoxine <=> ADP + Pyridoxine phosphate (R01909, EC 2.7.1.35). Catalysed by pyridoxine kinase: pdxY.
L-Cysteine => [Enzyme]-S-sulfanylcysteine. [Enzyme]-cysteine + L-Cysteine <=> [Enzyme]-S-sulfanylcysteine + L-Alanine (R07460, EC 2.8.1.7). Catalysed by cysteine desulfurase: nifS (RX331_38245).
Reduced FMN => Dimethylbenzimidazole. Reduced FMN + Oxygen <=> Dimethylbenzimidazole + D-Erythrose 4-phosphate + H2O (R09083, EC 1.13.11.79). Catalysed by 5,6-dimethylbenzimidazole synthase: bluB (RX331_26650), bluB (RX331_27390), bluB (RX331_30200), bluB (RX331_38570).

## Other genes on the map
folK (RX331_11835): 2-amino-4-hydroxy-6-hydroxymethyldihydropteridine diphosphokinase [K00950; EC 2.7.6.3]

## Modules complete in this genome
Adenine ribonucleotide biosynthesis, IMP => ADP,ATP (M00049)
Pyrimidine ribonucleotide biosynthesis, UMP => UDP/UTP,CDP/CTP (M00052)
Coenzyme A biosynthesis, pantothenate => CoA (M00120)
Cobalamin biosynthesis, cobyrinate a,c-diamide => cobalamin (M00122)
Lipoic acid biosynthesis, plants and bacteria, octanoyl-ACP => dihydrolipoyl-E2/H (M00881)
